Organism: Prevotella bivia DSM 20514
Category: Metabolite Pathway / Metabolic
Propagated by homology from SMP0000906

Description
The synthesis of amino sugars and nucleotide sugars starts with the phosphorylation of N-Acetylmuramic acid (MurNac) through its transport from the periplasmic space to the cytoplasm. Once in the cytoplasm, MurNac and water undergo a reversible reaction through a N-acetylmuramic acid 6-phosphate etherase, producing a D-lactic acid and N-Acetyl-D-Glucosamine 6-phosphate. This latter compound can also be introduced into the cytoplasm through a phosphorylating PTS permase in the inner membrane that allows for the transport of N-Acetyl-D-glucosamine from the periplasmic space. N-Acetyl-D-Glucosamine 6-phosphate can also be obtained from chitin dependent reactions. Chitin is hydrated through a bifunctional chitinase to produce chitobiose. This in turn gets hydrated by a beta-hexosaminidase to produce N-acetyl-D-glucosamine. The latter undergoes an atp dependent phosphorylation leading to the production of N-Acetyl-D-Glucosamine 6-phosphate. N-Acetyl-D-Glucosamine 6-phosphate is then be deacetylated in order to produce Glucosamine 6-phosphate through a N-acetylglucosamine-6-phosphate deacetylase. This compound can either be isomerized or deaminated into Beta-D-fructofuranose 6-phosphate through a glucosamine-fructose-6-phosphate aminotransferase and a glucosamine-6-phosphate deaminase respectively. Glucosamine 6-phosphate undergoes a reversible reaction to glucosamine 1 phosphate through a phosphoglucosamine mutase. This compound is then acetylated through a bifunctional protein glmU to produce a N-Acetyl glucosamine 1-phosphate. N-Acetyl glucosamine 1-phosphate enters the nucleotide sugar synthesis by reacting with UTP and hydrogen ion through a bifunctional protein glmU releasing pyrophosphate and a Uridine diphosphate-N-acetylglucosamine.This compound can either be isomerized into a UDP-N-acetyl-D-mannosamine or undergo a reaction with phosphoenolpyruvic acid through UDP-N-acetylglucosamine 1-carboxyvinyltransferase releasing a phosphate and a UDP-N-Acetyl-alpha-D-glucosamine-enolpyruvate. UDP-N-acetyl-D-mannosamine undergoes a NAD dependent dehydrogenation through a UDP-N-acetyl-D-mannosamine dehydrogenase, releasing NADH, a hydrogen ion and a UDP-N-Acetyl-alpha-D-mannosaminuronate, This compound is then used in the production of enterobacterial common antigens. UDP-N-Acetyl-alpha-D-glucosamine-enolpyruvate is reduced through a NADPH dependent UDP-N-acetylenolpyruvoylglucosamine reductase, releasing a NADP and a UDP-N-acetyl-alpha-D-muramate. This compound is involved in the D-glutamine and D-glutamate metabolism.

Pathway: Amino Sugar and Nucleotide Sugar Metabolism II (SMP0437439)